One subsystem of Result_S_aureus_iSB619 (ankueken/SCC), a genome-scale metabolic model of Staphylococcus aureus subsp. aureus N315: 21 reactions and 6 genes.

1. acetyl-CoA C-acetyltransferase, EC 2.3.1.9
   2 Acetyl-CoA <-> Acetoacetyl-CoA + CoA  (cytosol)
   Genes: (SA0342) or (SA0534 or SA0223)
   Note: JLR- reversible form of ACACT1

2. acetyl-CoA C-acyltransferase (octanoyl-CoA) (r), EC 2.3.1.16
   Acetyl-CoA + Octanoyl-CoA (n-C8:0CoA) <-> 3-Oxodecanoyl-CoA + CoA  (cytosol)
   Genes: SA0223 or SA0534

3. 3-hydroxyacyl-CoA dehydrogenase (3-oxodecanoyl-CoA), EC 1.1.1.35
   3-Oxodecanoyl-CoA + H+ + NADH <-> (S)-3-Hydroxydecanoyl-CoA + NAD+  (cytosol)
   Genes: SA0224

4. 3-hydroxyacyl-CoA dehydratase (3-hydroxydecanoyl-CoA), EC 4.2.1.17
   (S)-3-Hydroxydecanoyl-CoA <-> trans-Dec-2-enoyl-CoA + H2O  (cytosol)
   Genes: SA0224

5. acetyl-CoA C-acyltransferase (tetradecanoyl-CoA) (r), EC 2.3.1.16
   Acetyl-CoA + Tetradecanoyl-CoA (n-C14:0CoA) <-> 3-Oxohexadecanoyl-CoA + CoA  (cytosol)
   Genes: SA0223 or SA0534

6. 3-hydroxyacyl-CoA dehydrogenase (3-oxohexadecanoyl-CoA), EC 1.1.1.35
   3-Oxohexadecanoyl-CoA + H+ + NADH <-> (S)-3-Hydroxyhexadecanoyl-CoA + NAD+  (cytosol)
   Genes: SA0224

7. 3-hydroxyacyl-CoA dehydratase (3-hydroxyhexadecanoyl-CoA), EC 4.2.1.17
   (S)-3-Hydroxyhexadecanoyl-CoA <-> H2O + trans-Hexadec-2-enoyl-CoA  (cytosol)
   Genes: SA0224

8. acyl-CoA dehydrogenase (butanoyl-CoA), EC 1.3.99.2
   Crotonoyl-CoA + H+ + NADH <-> Butanoyl-CoA + NAD+  (cytosol)
   Genes: SA2080
   Note: Assume NAD/NADH as acceptors
Lumped long-chain acyl-CoA dehydrogenase (EC 1.3.99.13)
This reaction is therefore equilivalent to trans-2-enoyl-CoA reductase (NAD) (EC 1.3.1.44)

9. acetyl-CoA C-acyltransferase (butanoyl-CoA) (r), EC 2.3.1.16
   Acetyl-CoA + Butanoyl-CoA <-> 3-Oxohexanoyl-CoA + CoA  (cytosol)
   Genes: (SA0342) or (SA0534 or SA0223)

10. 3-hydroxyacyl-CoA dehydrogenase (3-oxohexanoyl-CoA), EC 1.1.1.35
   3-Oxohexanoyl-CoA + H+ + NADH <-> (S)-3-Hydroxyhexanoyl-CoA + NAD+  (cytosol)
   Genes: SA0224

11. 3-hydroxyacyl-CoA dehydratase (3-hydroxyhexanoyl-CoA), EC 4.2.1.17
   (S)-3-Hydroxyhexanoyl-CoA <-> H2O + trans-Hex-2-enoyl-CoA  (cytosol)
   Genes: SA0224

12. acyl-CoA dehydrogenase (hexanoyl-CoA), EC 1.3.99.3
   H+ + trans-Hex-2-enoyl-CoA + NADH <-> Hexanoyl-CoA (n-C6:0CoA) + NAD+  (cytosol)
   Genes: SA2080
   Note: Assume NAD/NADH as acceptors
Lumped long-chain acyl-CoA dehydrogenase (EC 1.3.99.13)
This reaction is therefore equilivalent to trans-2-enoyl-CoA reductase (NAD) (EC 1.3.1.44)

13. acetyl-CoA C-acyltransferase (hexanoyl-CoA) (r), EC 2.3.1.16
   Acetyl-CoA + Hexanoyl-CoA (n-C6:0CoA) <-> 3-Oxooctanoyl-CoA + CoA  (cytosol)
   Genes: SA0223 or SA0534

14. 3-hydroxyacyl-CoA dehydrogenase (3-oxooctanoyl-CoA), EC 1.1.1.35
   3-Oxooctanoyl-CoA + H+ + NADH <-> (S)-3-Hydroxyoctanoyl-CoA + NAD+  (cytosol)
   Genes: SA0224

15. 3-hydroxyacyl-CoA dehydratase (3-hydroxyoctanoyl-CoA), EC 4.2.1.17
   (S)-3-Hydroxyoctanoyl-CoA <-> H2O + trans-Oct-2-enoyl-CoA  (cytosol)
   Genes: SA0224

16. acyl-CoA dehydrogenase (octanoyl-CoA), EC 1.3.99.3
   NAD+ + Octanoyl-CoA (n-C8:0CoA) <-> H+ + NADH + trans-Oct-2-enoyl-CoA  (cytosol)
   Genes: SA2080
   Note: Assume NAD/NADH as acceptors
Lumped long-chain acyl-CoA dehydrogenase (EC 1.3.99.13)
This reaction is therefore equilivalent to trans-2-enoyl-CoA reductase (NAD) (EC 1.3.1.44)

17. acyl-CoA dehydrogenase (tetradecanoyl-CoA), EC 1.3.99.3
   NAD+ + Tetradecanoyl-CoA (n-C14:0CoA) <-> H+ + NADH + trans-Tetradec-2-enoyl-CoA  (cytosol)
   Genes: SA2080
   Note: Assume NAD/NADH as acceptors
Lumped long-chain acyl-CoA dehydrogenase (EC 1.3.99.13)
This reaction is therefore equilivalent to trans-2-enoyl-CoA reductase (NAD) (EC 1.3.1.44)

18. 3-hydroxyacyl-CoA dehydratase (3-hydroxytetradecanoyl-CoA), EC 4.2.1.17
   (S)-3-Hydroxytetradecanoyl-CoA <-> H2O + trans-Tetradec-2-enoyl-CoA  (cytosol)
   Genes: SA0224

19. fatty-acid--CoA ligase (hexadecanoate), EC 6.2.1.3
   ATP + CoA + Hexadecanoate (n-C16:0) <-> AMP + Palmitoyl-CoA (n-C16:0CoA) + Diphosphate  (cytosol)
   Genes: SA0226

20. 3-hydroxyacyl-CoA dehydrogenase (3-oxododecanoyl-CoA), EC 1.1.1.35
   3-Oxododecanoyl-CoA + H+ + NADH <-> (S)-3-Hydroxydodecanoyl-CoA + NAD+  (cytosol)
   Genes: SA0224

21. 3-hydroxyacyl-CoA dehydrogenase (3-oxotetradecanoyl-CoA), EC 1.1.1.35
   3-Oxotetradecanoyl-CoA + H+ + NADH <-> (S)-3-Hydroxytetradecanoyl-CoA + NAD+  (cytosol)
   Genes: SA0224

Genes: SA0342, SA0534, SA0223, SA2080, SA0224, SA0226

Subsystem: Fatty Acid Degradation